Path2Models BMID000000140395: Tryptophan metabolism
Organism: Xylanimonas cellulosilytica (strain DSM 15894 / CECT 5975 / LMG 20990 / XIL07)
14 reactions and 11 genes.
The model assigns no subsystems; reactions are grouped by the KEGG pathway of their KEGG reaction, so a group may be only a fragment of its pathway. Arrows are two-way because the pipeline did not curate directions.

reaction | equation | compartment | EC | gene rule | PMID
Acetyl-CoA:acetyl-CoA C-acetyltransferase | CoA + acetoacetyl-CoA(4-) <=> 2 acetyl-CoA(4-) | intracellular | 2.3.1.16, 2.3.1.9 | Xcel_2107 or Xcel_3073 or Xcel_3113 | -
Indole-3-acetamide amidohydrolase | H2O + indole-3-acetamide <=> NH4(+) + indole-3-acetate | intracellular | 3.5.1.4 | Xcel_3117 or MetaCyc_GHA2_3176_MONOMER | -
Indole-3-acetaldehyde:NAD+ oxidoreductase | H2O + indole-3-acetaldehyde + NAD(+) <=> 2 H(+) + NADH(2-) + indole-3-acetate | intracellular | 1.2.1.3 | Xcel_0913 | -
3-Indoleacetonitrile aminohydrolase | H(+) + indole-3-acetonitrile + 2 H2O <=> H(+) + NH4(+) + indole-3-acetate | intracellular | 3.5.5.1 | MetaCyc_GHA2_2680_MONOMER | -
5-Hydroxykynurenamine:oxygen oxidoreductase(deaminating)(flavin-containing) | H2O + 5-hydroxykynurenamine + dioxygen <=> NH4(+) + H2O + hydrogen peroxide + quinoline-4,6-diol | intracellular | 1.4.3.4 | Xcel_0068 | -
3-Hydroxykynurenamine:oxygen oxidoreductase(deaminating)(flavin-containing) | dioxygen + 3-Hydroxykynurenamine <=> NH4(+) + hydrogen peroxide + quinoline-4,8-diol | intracellular | 1.4.3.4 | Xcel_0068 | -
5-Hydroxytryptamine:oxygen oxidoreductase(deaminating)(flavin-containing) | H(+) + H2O + serotonin + dioxygen <=> H(+) + (5-hydroxyindol-3-yl)acetaldehyde + NH4(+) + hydrogen peroxide | intracellular | 1.4.3.21, 1.4.3.22, 1.4.3.4 | Xcel_0068 | -
5-Hydroxyindoleacetaldehyde:NAD+ oxidoreductase | 2 H(+) + NADH(2-) + (5-hydroxyindol-3-yl)acetate <=> (5-hydroxyindol-3-yl)acetaldehyde + H2O + NAD(+) | intracellular | 1.2.1.3 | Xcel_0913 | -
5-hydroxyindoleacetaldehyde:oxygen oxidoreductase | H(+) + (5-hydroxyindol-3-yl)acetate + hydrogen peroxide <=> (5-hydroxyindol-3-yl)acetaldehyde + H2O + dioxygen | intracellular | 1.2.3.1 | Xcel_0913 | -
Tryptamine:oxygen oxidoreductase(deaminating) | H(+) + H2O + dioxygen + tryptaminium <=> H(+) + NH4(+) + hydrogen peroxide + indole-3-acetaldehyde | intracellular | 1.4.3.21, 1.4.3.22, 1.4.3.4 | Xcel_0068 | -
R02670 | 2 H(+) + 2 hydrogen peroxide + 2 superoxide + Cinnavalininate <=> 2 3-hydroxyanthranilate + 4 dioxygen | intracellular | 1.11.1.21, 1.11.1.6 | Xcel_3312 | -
2-oxoadipate dehydrogenase complex | CoA + 2-oxoadipate(2-) + NAD(+) <=> NADH(2-) + CO(2) + glutaryl-CoA(5-) | intracellular | 1.2.1.52, 1.2.4.2, 1.8.1.4, 2.3.1.61 | Xcel_2487 | -
Glutaryl-CoA:(acceptor) 2,3-oxidoreductase (decarboxylating) | CO(2) + crotonoyl-CoA(4-) + a reduced electron-transfer flavoprotein <=> Electron-transferring flavoprotein + glutaryl-CoA(5-) | intracellular | 1.3.8.6, 1.3.99.7 | Xcel_0223 | -
R04293 | H2O + quinolinate(2-) <=> cis,cis-2-amino-3-(3-oxoprop-1-enyl)but-2-enedioate | intracellular | - | - | -

Genes: Xcel_2107, Xcel_3073, Xcel_3113, Xcel_0223, Xcel_0068, Xcel_2487, Xcel_0913, Xcel_3117, MetaCyc_GHA2_3176_MONOMER, Xcel_3312, MetaCyc_GHA2_2680_MONOMER